Cardiolipin Biosynthesis CL(18:2(9Z,12Z)/14:0/22:6(4Z,7Z,10Z,13Z,16Z,19Z)/22:6(4Z,7Z,10Z,13Z,16Z,19Z)) (SMP0656627)

Organism: Rattus norvegicus
Category: Metabolite Pathway / Metabolic

Description:
Cardiolipin (CL) is an important component of the inner mitochondrial membrane where it constitutes about 20% of the total lipid composition. It is essential for the optimal function of numerous enzymes that are involved in mitochondrial energy metabolism (Wikipedia). Cardiolipin biosynthesis occurs mainly in the mitochondria, but there also exists an alternative synthesis route for CDP-diacylglycerol that takes place in the endoplasmic reticulum. This second route may supplement this pathway. All membrane-localized enzymes are coloured dark green in the image. First, dihydroxyacetone phosphate (or glycerone phosphate) from glycolysis is used by the cytosolic enzyme glycerol-3-phosphate dehydrogenase [NAD(+)] to synthesize sn-glycerol 3-phosphate. Second, the mitochondrial outer membrane enzyme glycerol-3-phosphate acyltransferase esterifies an acyl-group to the sn-1 position of sn-glycerol 3-phosphate to form 1-acyl-sn-glycerol 3-phosphate (lysophosphatidic acid or LPA). Third, the enzyme 1-acyl-sn-glycerol-3-phosphate acyltransferase converts LPA into phosphatidic acid (PA or 1,2-diacyl-sn-glycerol 3-phosphate) by esterifying an acyl-group to the sn-2 position of the glycerol backbone. PA is then transferred to the inner mitochondrial membrane to continue cardiolipin synthesis. Fourth, magnesium-dependent phosphatidate cytidylyltransferase catalyzes the conversion of PA into CDP-diacylglycerol. Fifth, CDP-diacylglycerol--glycerol-3-phosphate 3-phosphatidyltransferase synthesizes phosphatidylglycerophosphate (PGP). Sixth, phosphatidylglycerophosphatase and protein-tyrosine phosphatase dephosphorylates PGP to form phosphatidylglycerol (PG). Last, cardiolipin synthase catalyzes the synthesis of cardiolipin by transferring a phosphatidyl group from a second CDP-diacylglycerol to PG. It requires a divalent metal cation cofactor.

References:
PMID 15057822, PMID 22673903, PMID 15489334, PMID 15632090